Path2Models BMID000000141034: Biosynthesis of siderophore group nonribosomal peptides
Organism: Desulfitobacterium hafniense (strain DCB-2 / DSM 10664)
2 reactions and 3 genes.
The model assigns no subsystems; reactions are grouped by the KEGG pathway of their KEGG reaction, so a group may be only a fragment of its pathway. Arrows are two-way because the pipeline did not curate directions.

reaction | equation | compartment | EC | gene rule | PMID
chorismate hydroxymutase | chorismate(2-) <=> isochorismate(2-) | intracellular | 5.4.4.2, 5.4.99.6 | Dhaf_0469 or Dhaf_3962 or MetaCyc_GCV8_492_MONOMER | -
isochorismate pyruvate-lyase (salicylate-forming) | pyruvate + salicylate <=> isochorismate(2-) | intracellular | 4.2.99.21 | Dhaf_3962 | -

Genes: Dhaf_0469, Dhaf_3962, MetaCyc_GCV8_492_MONOMER